Devosiaceae (asaldivar93/cobra): Reactions with no subsystem (part 5 of 5)
Organism: an organism or community that the file does not name
1108 reactions and 2597 genes.

854. _PHOSPHORIBOKINASE_RXN
   D-Ribose 5-phosphate + ATP ⇌ ADP + 1,5-di-O-phosphonato-alpha-D-ribofuranose + H+  (cytosol)

855. _RXN_16204
   P-Cresol + 2 Azurinox + H2O ⇌ 4-Hydroxy-benzyl alcohol + 2 H+ + 2 Azurinred  (cytosol)
   Genes: G-44167 or G-44168

856. _RXN_16205
   4-Hydroxy-benzyl alcohol + 2 Azurinox ⇌ 4-Hydroxybenzaldehyde + 2 H+ + 2 Azurinred  (cytosol)
   Genes: G-44167 or G-44168

857. _HYDROXYBENZALDEHYDE_OXIDATION_NADP_RXN
   4-Hydroxybenzaldehyde + NADP+ + H2O → 4-Hydroxybenzoate + NADPH + 2 H+  (cytosol)
   Genes: G-1725 or G-44179

858. _RXN_15004
   LysW-L-ornithine + H2O → Ornithine + LysW-C-Terminal-L-Glutamate  (cytosol)
   Genes: G-17816

859. _ORNITHINE_RACEMASE_RXN
   Ornithine ⇌ Orn D  (cytosol)
   Genes: G-11574 or G-58279

860. _ORNMUTST_RXN
   Orn D ⇌ (2R,4S)-2,4-diaminopentanoate  (cytosol)
   Genes: G-9592 or G-9593

861. _24_DIAMINOPENTANOATE_DEHYDROGENASE_RXN
   (2R,4S)-2,4-diaminopentanoate + H2O + NAD+ ⇌ (2R)-2-amino-4-oxopentanoate + Ammonia + NADH + H+  (cytosol)
   Genes: G-11571

862. _AKPTHIOL_RXN
   CoA + (2R)-2-amino-4-oxopentanoate → Acetyl-CoA + D-Alanine  (cytosol)
   Genes: G-11572 or G-11573

863. _DALADALALIG_RXN
   ATP + 2 D-Alanine ⇌ ADP + D-Alanyl-D-alanine + H+ + Phosphate  (cytosol)
   Genes: G185E-7236 or G-11847 or EG10214 or EG10213

864. _RXN0_5227
   CPD0-1082 + H2O ⇌ (2S,6R)-2-azaniumyl-6-{[(4R)-4-{[(2S)-2-azaniumylpropanoyl]amino}-4-carboxylatobutanoyl]amino}heptanedioate + D-Alanine  (cytosol)
   Genes: G-55110 or G7147 or G6621

865. _RXN_18014
   ATP + D-Alanine + D-alanine-carrier-protein ⇌ D-Ala-DltC + AMP + Diphosphate  (cytosol)
   Genes: G-44720 or G-44690 or BSU38500 or G-44671 or G-63040

866. _ASPARTATEKIN_RXN
   1-deoxy-1-(N6-lysino)-D-fructose + ATP → 4-Phospho-L-aspartate + ADP  (cytosol)
   Genes: G-55014 or G-4962 or G-4961 or G-5062 or G-5061 or G-5063 or AT3G02020 or G-58240 or BSU16760 or EG10590 or EG10998 or EG10550

867. _ASPARTATE_SEMIALDEHYDE_DEHYDROGENASE_RXN
   4-Phospho-L-aspartate + NADPH + H+ ⇌ L-Aspartate 4-semialdehyde + Phosphate + NADP+  (cytosol)
   Genes: G-55013 or G-5064 or AT1G14810 or G-12137 or G-58241 or EG10088

868. _HOMOSERDEHYDROG_RXN
   L-Aspartate 4-semialdehyde + NADH + H+ ⇌ L-Homoserine + NAD+  (cytosol)
   Genes: EG10590 or EG10998

869. _HOMOSERKIN_RXN
   L-Homoserine + ATP → H+ + O-Phospho-L-homoserine + ADP  (cytosol)
   Genes: G-80660 or G-1361 or G-11197 or EG10999

870. _THRESYN_RXN
   O-Phospho-L-homoserine + H2O → Phosphate + L-Threonine  (cytosol)
   Genes: G-11198 or EG11000

871. _RXN_15122
   L-Threonine → (2Z)-2-aminobut-2-enoic acid + H2O + H+  (cytosol)
   Genes: HS05952 or HS06616 or EG10990 or EG10493

872. _RXN_15121
   (2Z)-2-aminobut-2-enoic acid → 2-iminiobutanoate  (cytosol)
   Genes: HS05952 or HS06616 or EG10990 or EG10493 or G-44600 or G-6564 or YAL012W or EG10582 or HS04050

873. _RXN_15123
   2-iminiobutanoate + H2O + H+ → 2-Oxobutanoate + Ammonia  (cytosol)
   Genes: STM4458

874. _THREONINE__TRNA_LIGASE_RXN
   TRNA(Thr) + L-Threonine + ATP ⇌ L-Threonyl-tRNA(Thr) + Diphosphate + AMP  (cytosol)
   Genes: EG11001

875. _RXN_8626
   L-Threonine + ATP ⇌ L-Threonine O-3-phosphate + ADP + H+  (cytosol)
   Genes: G-80557 or G-80556 or G-10070

876. _41181_RXN
   L-Threonine O-3-phosphate + H+ → D-1-Aminopropan-2-ol O-phosphate + CO2  (cytosol)
   Genes: G-9854 or G-500 or G-80556

877. _L_ASPARTATE_OXID_RXN
   1-deoxy-1-(N6-lysino)-D-fructose + O2 → H+ + Iminoaspartate + Hydrogen peroxide  (cytosol)
   Genes: AT5G14760 or EG10631

878. _ASPARTATE__TRNA_LIGASE_RXN
   TRNA(Asp) + 1-deoxy-1-(N6-lysino)-D-fructose + ATP ⇌ L-Aspartyl-tRNA(Asp) + Diphosphate + AMP  (cytosol)
   Genes: G-10740 or G-10741 or EG10097

879. _ASPDECARBOX_RXN
   H+ + 1-deoxy-1-(N6-lysino)-D-fructose → Beta-Alanine + CO2  (cytosol)
   Genes: G-9457 or EG11747

880. _ASNSYNA_RXN
   ATP + 1-deoxy-1-(N6-lysino)-D-fructose + Ammonia ⇌ Diphosphate + AMP + L-Asparagine + H+  (cytosol)
   Genes: EG10092 or EG10091

881. _ASPARAGINE__TRNA_LIGASE_RXN
   TRNA(Asn) + L-Asparagine + ATP ⇌ L-Asparaginyl-tRNA(Asn) + Diphosphate + AMP  (cytosol)
   Genes: G-10743 or EG10094

882. _ASPARTATE_RACEMASE_RXN
   1-deoxy-1-(N6-lysino)-D-fructose ⇌ Asp D  (cytosol)
   Genes: G-11869

883. _PTAALT_RXN
   Propanoyl-CoA + Phosphate ⇌ Propanoyl phosphate + CoA  (cytosol)
   Genes: STM2047 or EG20173

884. _PROPKIN_RXN
   ADP + Propanoyl phosphate → ATP + CH3-CH2-COO(-)  (cytosol)
   Genes: STM2057 or EG10027 or EG11172

885. _DIAMINOPIMEPIM_RXN
   LL-2,6-Diaminoheptanedioate → Meso-2,6-Diaminoheptanedioate  (cytosol)
   Genes: G-4881 or G-5086 or EG10209

886. _DIAMINOPIMDECARB_RXN
   Meso-2,6-Diaminoheptanedioate + H+ → L-Lysine + CO2  (cytosol)
   Genes: G-5081 or AT3G14390 or AT5G11880 or EG10549

887. _LYSINE_23_AMINOMUTASE_RXN
   L-Lysine → (3S)-3,6-Diaminohexanoate  (cytosol)
   Genes: G-9484 or G-10292

888. _BETA_LYSINE_56_AMINOMUTASE_RXN
   (3S)-3,6-Diaminohexanoate ⇌ (3S,5S)-3,5-diaminocaproic acid  (cytosol)
   Genes: G-9489 or G-9488 or G-10294 or G-10293

889. _14111_RXN
   (3S,5S)-3,5-diaminocaproic acid + NAD+ + H2O → H+ + (5S)-5-amino-3-oxohexanoic acid + Ammonia + NADH  (cytosol)
   Genes: G-10291

890. _LYSINE__TRNA_LIGASE_RXN
   L-Lysine + TRNA(Lys) + ATP ⇌ L-Lysine-tRNA (Lys) + Diphosphate + AMP  (cytosol)
   Genes: EG10553 or EG10552

891. _LYSDECARBOX_RXN
   L-Lysine + H+ → 1,5-Diaminopentane + CO2  (cytosol)
   Genes: G-9554 or SCO2782 or G-11637 or G-11647 or G6094 or EG10131

892. _DIAMINOPIMELATE_DEHYDROGENASE_RXN
   (2S)-2-amino-6-oxoheptanedioic acid + Ammonia + NADPH + H+ ⇌ Meso-2,6-Diaminoheptanedioate + NADP+ + H2O  (cytosol)
   Genes: G-5087 or G-5101

893. _RXN_7746
   H+ + (2S)-2-methyl-3-oxobutanedioic acid → 2-Oxobutanoate + CO2  (cytosol)

894. _GLYCINE__TRNA_LIGASE_RXN
   TRNA(Gly) + Glycine + ATP ⇌ Glycyl-tRNA(Gly) + Diphosphate + AMP  (cytosol)
   Genes: EG10409 or EG10410

895. _SPONTPRO_RXN
   L-Glutamate 5-semialdehyde ⇌ H+ + H2O + (2S)-3,4-dihydro-2H-pyrrole-2-carboxylate  (cytosol)

896. _PYRROLINECARBREDUCT_RXN
   (2S)-3,4-dihydro-2H-pyrrole-2-carboxylate + NADH + 2 H+ → L-Proline + NAD+  (cytosol)
   Genes: G-319 or G-80522 or HS06848 or YER023W or EG10769

897. _4_HYDROXYBUTYRATE_DEHYDROGENASE_RXN
   Succinic semialdehyde + NADH + H+ → Gamma-hydroxybutyrate + NAD+  (cytosol)
   Genes: G-10251 or G-10272 or EG11847

898. _SUCCDIAMINOPIMDESUCC_RXN
   H2O + N-Succinyl-LL-2,6-diaminoheptanedioate → LL-2,6-Diaminoheptanedioate + Succinate  (cytosol)
   Genes: G-4921 or EG10208

899. _RXN_4821
   H+ + (2S)-2,3,4,5-tetrahydropyridine-2,6-dicarboxylate + H2O → (2S)-2-amino-6-oxoheptanedioic acid  (cytosol)

900. _12113_RXN
   3-Phospho-D-glyceroyl phosphate + NADPH + H+ → Glyceraldehyde 3-phosphate + Phosphate + NADP+  (cytosol)
   Genes: AT3G26650

901. _RXN0_6575
   H+ + 6-carboxy-5,6,7,8-tetrahydropterin → 7-deaza-7-carboxyguanine + Ammonia  (cytosol)
   Genes: BSU13740

902. _RXN_12093
   7-deaza-7-carboxyguanine + Ammonia + ATP ⇌ H+ + 7-cyano-7-carbaguanine + ADP + Phosphate + H2O  (cytosol)
   Genes: BSU13720 or G6245

903. _RXN0_4022
   7-cyano-7-carbaguanine + 2 NADPH + 3 H+ ⇌ 7-aminomethyl-7-deazaguanine + 2 NADP+  (cytosol)
   Genes: G7452

904. _RXN0_1402
   Alpha-D-Ribose 1-phosphate + ATP → ADP + 1,5-di-O-phosphonato-alpha-D-ribofuranose + H+  (cytosol)

905. _HYDROXYPYRUVATE_REDUCTASE_RXN
   Hydroxypyruvate + NADH + H+ ⇌ (R)-Glycerate + NAD+  (cytosol)
   Genes: G-2881 or G-3341 or HS06275 or AT1G12550 or AT1G79870

906. _GKI_RXN
   (R)-Glycerate + ATP → H+ + D-Glycerate 2-phosphate + ADP  (cytosol)
   Genes: G-80400 or G-3281 or G-11773 or G6283 or EG11175

907. _GLYCERATE_DEHYDROGENASE_RXN
   H+ + Hydroxypyruvate + NADH ⇌ (R)-Glycerate + NAD+  (cytosol)
   Genes: AT1G68010

908. _GLY3KIN_RXN
   (R)-Glycerate + ATP → H+ + 3-Phospho-D-glycerate + ADP  (cytosol)
   Genes: AT1G80380 Closed in the default model.

909. _RXN1_42
   (3R)-3-Hydroxybutanoyl-CoA ⇌ CoA + PHB  (cytosol)
   Genes: G-9970 or G6751

910. _31175_RXN
   PHB + H2O → (R)-3-Hydroxybutanoate  (cytosol)
   Genes: G-12287

911. _3_HYDROXYBUTYRATE_DEHYDROGENASE_RXN
   (R)-3-Hydroxybutanoate + NAD+ → Acetoacetate + NADH + H+  (cytosol)
   Genes: HS08987 or HS08579

912. _ACETOACETYL_COA_HYDROLASE_RXN
   H2O + Acetoacetyl-CoA → H+ + Acetoacetate + CoA  (cytosol)
   Genes: G-105 or G-106

913. _13154_RXN
   Precorrin 6A + NADPH + H+ ⇌ Precorrin 6B + NADP+  (cytosol)
   Genes: G-488

914. _5412_RXN
   H+ + Precorrin 8 ⇌ Hydrogenobyrinate  (cytosol)
   Genes: G-490

915. _RXN_9234
   2-[(2E,6E,10E,14E,18E,22E,26E,30E,34E)-3,7,11,15,19,23,27,31,35,39-decamethyltetraconta-2,6,10,14,18,22,26,30,34,38-decaen-1-yl]-6-methoxyphenol + O2 + NADPH + H+ → 2-[(2E,6E,10E,14E,18E,22E,26E,30E,34E)-3,7,11,15,19,23,27,31,35,39-decamethyltetraconta-2,6,10,14,18,22,26,30,34,38-decaen-1-yl]-6-methoxybenzene-1,4-diol + H2O + NADP+  (cytosol)
   Genes: G-55029

916. _RXN_9241
   2-methoxy-6-(all-trans-nonaprenyl)phenol + O2 + NADPH + H+ → 2-methoxy-6-[(2E,6E,10E,14E,18E,22E,26E,30E)-3,7,11,15,19,23,27,31,35-nonamethylhexatriaconta-2,6,10,14,18,22,26,30,34-nonaen-1-yl]benzene-1,4-diol + H2O + NADP+  (cytosol)
   Genes: G-55023

917. _RXN_9226
   2-[(2E,6E,10E,14E,18E,22E)-3,7,11,15,19,23,27-heptamethyloctacosa-2,6,10,14,18,22,26-heptaen-1-yl]-6-methoxyphenol + O2 + NADPH + H+ → 2-[(2E,6E,10E,14E,18E,22E)-3,7,11,15,19,23,27-heptamethyloctacosa-2,6,10,14,18,22,26-heptaen-1-yl]-6-methoxybenzene-1,4-diol + H2O + NADP+  (cytosol)

918. _RXN_8999
   8 Isopentenyl diphosphate + Farnesyl diphosphate → 8 Diphosphate + Di trans poly cis Undecaprenyl diphosphate  (cytosol)
   Genes: G6092

919. _UNDECAPRENYL_DIPHOSPHATASE_RXN
   Di trans poly cis Undecaprenyl diphosphate + H2O → H+ + (2Z,6Z,10Z,14Z,18Z,22Z,26Z,30Z,34E,38E)-3,7,11,15,19,23,27,31,35,39,43-undecamethyltetratetraconta-2,6,10,14,18,22,26,30,34,38,42-undecaen-1-yl phosphate + Phosphate  (cytosol)
   Genes: EG11665 or EG10705 or G6439

920. _FARNESYLTRANSTRANSFERASE_RXN
   Farnesyl diphosphate + Isopentenyl diphosphate → Geranylgeranyl diphosphate + Diphosphate  (cytosol)
   Genes: AT4G36810 or AT2G23800 or AT3G14550 or AT2G18640 or AT1G49530 or G-9077 or GGPS1-C or YPL069C or G-11193 or HS07859 or G-11385 or G-11337 or G-12457 or G-17754 or G-27103 or G-27190 or G-44223 or G-44224 or G-44303

921. _FERREDOXIN__NITRITE_REDUCTASE_RXN
   Nitrite + 8 H+ + 6 Reduced ferredoxin → Ammonia + 6 Oxidized ferredoxin + 2 H2O  (cytosol)
   Genes: SYNPCC7942_1240

922. _1772_RXN
   Nitrate + 2 H+ + 2 Reduced ferredoxin → Nitrite + 2 Oxidized ferredoxin + H2O  (cytosol)
   Genes: G-10230 or G-10231

923. _ACYLCOASYN_RXN
   2,3,4-saturated fatty acid(1-) + CoA + ATP ⇌ 2,3,4-saturated fatty acyl CoA(4-) + Diphosphate + AMP  (cytosol)
   Genes: AT3G05970 or AT5G27600 or HS07766 or HS06695 or HS05377 or HS02532 or HS00935 or HS01349 or HS15193 or HS04703 or YER015W or EG12357 or EG11530

924. _ENOYL_COA_DELTA_ISOM_RXN
   cis-3-Enoyl-CoA ⇌ 2,3-trans-enoyl CoA  (cytosol)
   Genes: G-9338 or YLR284C or HS03615 or G1G01-2277 or G7212 or EG10279

925. _RXN_13615
   Decanoyl CoA + ETF-Oxidized + H+ → Trans-Dec-2-enoyl-CoA + ETF-Reduced  (cytosol)
   Genes: G-15308 or HS04089

926. _RXN_13616
   Trans-Dec-2-enoyl-CoA + H2O → (S)-3-Hydroxydecanoyl-CoA  (cytosol)
   Genes: G-15310

927. _RXN_12490
   (S)-3-Hydroxydecanoyl-CoA + NAD+ → 3-Oxodecanoyl-CoA + NADH + H+  (cytosol)
   Genes: G-15310

928. _RXN_13617
   3-Oxodecanoyl-CoA + CoA → Octanoyl-CoA (n-C8:0CoA) + Acetyl-CoA  (cytosol)
   Genes: G-15309

929. _ISOLEUCINE__TRNA_LIGASE_RXN
   TRNA(Ile) + L-Isoleucine + ATP ⇌ L-Isoleucyl-tRNA(Ile) + Diphosphate + AMP  (cytosol)
   Genes: EG10492

930. _HISTIDPHOS_RXN
   L-Histidinol phosphate + H2O → L-Histidinol + Phosphate  (cytosol)
   Genes: G-10904 or AT4G39120 or G18NG-10362 or EG10727 or EG10445

931. _HISTOLDEHYD_RXN
   L-Histidinol + NAD+ ⇌ H+ + (2S)-2-amino-3-(1H-imidazol-4-yl)propanal + NADH  (cytosol)
   Genes: EG10447

932. _HISTALDEHYD_RXN
   (2S)-2-amino-3-(1H-imidazol-4-yl)propanal + NAD+ + H2O → 2 H+ + L-Histidine + NADH  (cytosol)
   Genes: EG10447

933. _HISTIDINE_AMMONIA_LYASE_RXN
   L-Histidine ⇌ Ammonia + Urocanate  (cytosol)
   Genes: G-9038 or G-9037 or HS01466

934. _UROCANATE_HYDRATASE_RXN
   Urocanate + H2O → 3-(5-oxo-1,4-dihydroimidazol-4-yl)propanoic acid  (cytosol)
   Genes: G-303 or G-9042

935. _IMIDAZOLONEPROPIONASE_RXN
   3-(5-oxo-1,4-dihydroimidazol-4-yl)propanoic acid + H2O ⇌ N-Formimidoyl-L-glutamate  (cytosol)
   Genes: G-304 or G-9043

936. _FORMIMINOGLUTAMATE_DEIMINASE_RXN
   H2O + N-Formimidoyl-L-glutamate ⇌ Ammonia + N-Formyl-L-glutamate  (cytosol)
   Genes: G-9040

937. _N_FORMYLGLUTAMATE_DEFORMYLASE_RXN
   N-Formyl-L-glutamate + H2O → L-Glutamate + Formate  (cytosol)
   Genes: G-9041

938. _HISTIDINE__TRNA_LIGASE_RXN
   TRNA(His) + L-Histidine + ATP ⇌ L-Histidyl-tRNA(His) + Diphosphate + AMP  (cytosol)
   Genes: EG10453

939. _ARGININE__TRNA_LIGASE_RXN
   TRNA(Arg) + L-Arginine + ATP ⇌ L-Arginyl-tRNA(Arg) + Diphosphate + AMP  (cytosol)
   Genes: EG10071

940. _ARGDECARBOX_RXN
   H+ + L-Arginine → CO2 + Agmatine  (cytosol)
   Genes: G-273 or G-7 or G-11428 or G-11429 or G-11430 or G-11431 or G-11432 or G-14582 or G-15131 or HS06971 or EG11501 or EG10959

941. _AGMATINE_DEIMINASE_RXN
   H2O + Agmatine → Ammonia + N-Carbamoylputrescine  (cytosol)
   Genes: G-1821 or G-29 or G-15132

942. _N_CARBAMOYLPUTRESCINE_AMIDASE_RXN
   2 H+ + N-Carbamoylputrescine + H2O → Putrescine + CO2 + Ammonia  (cytosol)
   Genes: G-1261 or G-37 or G-15133

943. _AGMATIN_RXN
   H2O + Agmatine → Urea + Putrescine  (cytosol)
   Genes: G-274 or HS04051 or EG10960

944. _11139_RXN
   L-Malate + NAD+ → Pyruvate + CO2 + NADH  (cytosol)
   Genes: EG10948 or G-44091 or G-17799 or YKL029C

945. _MALIC_NADP_RXN
   L-Malate + NADP+ → Pyruvate + CO2 + NADPH  (cytosol)
   Genes: G7293 or me1

946. _MALATE__COA_LIGASE_RXN
   L-Malate + CoA + ATP ⇌ Phosphate + (3S)-3-Carboxy-3-hydroxypropanoyl-CoA + ADP  (cytosol)
   Genes: G-3284 or G-3285

947. _AIRCARBOXY_RXN
   5-Aminoimidazole ribonucleotide + CO2 → 5-amino-1-(5-phospho-D-ribosyl)imidazole-4-carboxylate + 2 H+  (cytosol)
   Genes: YOR128C or HS05155

948. _GALACTUROISOM_RXN
   D-Galacturonate ⇌ D-Tagaturonate  (cytosol)
   Genes: G-15952 or G81

949. _ALTRO_OXIDOREDUCT_RXN
   H+ + NADH + D-Tagaturonate ⇌ NAD+ + D-Altronate  (cytosol)
   Genes: EG11065

950. _ALTRODEHYDRAT_RXN
   D-Altronate → H2O + 2-Dehydro-3-deoxy-D-gluconate  (cytosol)
   Genes: EG12734

951. _DEOXYGLUCONOKIN_RXN
   2-Dehydro-3-deoxy-D-gluconate + ATP → H+ + 2-Dehydro-3-deoxy-D-gluconate 6-phosphate + ADP  (cytosol)
   Genes: G-3767 or G-12013 or G-15926 or G-15949 or G-44177 or EG12253

952. _111127_RXN
   (4S)-4,6-Dihydroxy-2,5-dioxohexanoate + NADH + H+ ⇌ 2-Dehydro-3-deoxy-D-gluconate + NAD+  (cytosol)
   Genes: G-12012 or G-43934 or G-44176 or EG12361

953. _GLUCONOLACT_RXN
   D Glucono 1 5 lactone + H2O → H+ + D-Gluconate  (cytosol)
   Genes: G-10110

954. _GLUCONOKIN_RXN
   ATP + D-Gluconate → H+ + 6-Phospho-D-gluconate + ADP  (cytosol)
   Genes: HS14230 or EG12629 or EG12152

955. _GLUCONATE_5_DEHYDROGENASE_RXN
   5-Dehydro-D-gluconate + NADH + H+ ⇌ D-Gluconate + NAD+  (cytosol)
   Genes: G7892

956. _RXN_5822
   NADP+ + H2O → NAD+ + Phosphate  (cytosol)
   Genes: G-6361 or EG10727

957. _NADPYROPHOSPHAT_RXN
   NAD+ + H2O → AMP + NMN + 2 H+  (cytosol)
   Genes: YGL067W or G-6321 or G-6341

958. _RXN_5841
   NMN + H2O ⇌ N Ribosylnicotinamide + Phosphate  (cytosol)
   Genes: G-6321 or G-6361 or HS05981

959. _RIBOSYLNICOTINAMIDE_KINASE_RXN
   N Ribosylnicotinamide + ATP → H+ + NMN + ADP  (cytosol)
   Genes: G-6302 or G3O-4113 or EG11335

960. _NMNNUCLEOSID_RXN
   NMN + H2O → D-Ribose 5-phosphate + Nicotinamide + H+  (cytosol)

961. _RIBOKIN_RXN
   ATP + D-Ribose ⇌ D-Ribose 5-phosphate + ADP + H+  (cytosol)
   Genes: AT1G17160 or EG10818

962. _NICOTINAMID_RXN
   Nicotinamide + H2O → Ammonia + Nicotinate  (cytosol)
   Genes: YGL037C or G-11947 or EG11135

963. _2771_RXN
   H+ + NMN + ATP ⇌ NAD+ + Diphosphate  (cytosol)
   Genes: G-6301 or G-6302 or G-9458 or YLR328W or YGR010W or HS10701 or HS08173 or HS08953 or EG11335

964. _MYO_INOSITOL_2_DEHYDROGENASE_RXN
   Myo-Inositol + NAD+ ⇌ 2-Inosose + NADH + H+  (cytosol)
   Genes: G-15937 or BSU39700 or G-15941

965. _MYO_INOSOSE_2_DEHYDRATASE_RXN
   2-Inosose → H2O + D-2,3-Diketo 4-deoxy-epi-inositol  (cytosol)
   Genes: G-15936 or BSU39720

966. _RXN_14149
   D-2,3-Diketo 4-deoxy-epi-inositol + H2O → 5-Deoxy glucuronic acid + H+  (cytosol)
   Genes: BSU39730

967. _RXN_14150
   5-Deoxy glucuronic acid ⇌ 2-Deoxy-5-keto-D-gluconic acid  (cytosol)
   Genes: BSU39750

968. _5_DEHYDRO_2_DEOXYGLUCONOKINASE_RXN
   2-Deoxy-5-keto-D-gluconic acid + ATP ⇌ H+ + 2-Deoxy-5-keto-D-gluconic acid 6-phosphate + ADP  (cytosol)
   Genes: BSU39740

969. _GDPKIN_RXN
   GDP + ATP ⇌ GTP + ADP  (cytosol)
   Genes: HS04463 or HS00300 or AT4G09320 or YKL067W or EG10650 or EG10032

970. _GDPPYPHOSKIN_RXN
   ATP + GDP → AMP + Guanosine 3',5'-bis(diphosphate) + H+  (cytosol)
   Genes: EG10966 or EG10835

971. _PPGPPSYN_RXN
   Guanosine 3',5'-bis(diphosphate) + H2O → Diphosphate + GDP  (cytosol)
   Genes: EG10966

972. _GTPPYPHOSKIN_RXN
   ATP + GTP ⇌ Guanosine 3'-diphosphate 5'-triphosphate + AMP + H+  (cytosol)
   Genes: EG10835

973. _RXN0_6427
   Guanosine 3'-diphosphate 5'-triphosphate + H2O → GTP + Diphosphate  (cytosol)
   Genes: EG10966

974. _PPPGPPHYDRO_RXN
   H2O + Guanosine 3'-diphosphate 5'-triphosphate → H+ + Phosphate + Guanosine 3',5'-bis(diphosphate)  (cytosol)
   Genes: EG10413

975. _4_CARBOXYMUCONOLACTONE_DECARBOXYLASE_RXN
   H+ + (2R)-2-(carboxymethyl)-5-oxo-2,5-dihydrofuran-2-carboxylic acid → CO2 + 5-Oxo-4,5-dihydrofuran-2-acetate  (cytosol)
   Genes: G-2288

976. _3_OXOADIPATE_ENOL_LACTONASE_RXN
   H2O + 5-Oxo-4,5-dihydrofuran-2-acetate → H+ + 3-Oxoadipate  (cytosol)
   Genes: G-2289

977. _5512_RXN
   (2R)-2-(carboxymethyl)-5-oxo-2,5-dihydrofuran-2-carboxylic acid → H+ + Cis,cis-Butadiene-1,2,4-tricarboxylate  (cytosol)
   Genes: G-2287 or G-10852

978. _RXN_9555
   Cis-octadec-11-enoyl-[acyl-carrier protein] (n-C18:1) + H2O ⇌ (11Z)-octadec-11-enoate + Acyl carrier protein + H+  (periplasm)
   Genes: EG11542

979. _GTP_CYCLOHYDRO_I_RXN
   GTP + H2O → H+ + Formate + (2R,3S)-3-(2-amino-4-oxo-3,4,7,8-tetrahydropteridin-6-yl)-2,3-dihydroxypropyl tetrahydrogen triphosphate  (cytosol)
   Genes: G-6781 or AT3G07270 or HS05586 or BSU22780 or G-17940 or EG11375

980. _H2NEOPTERINP3PYROPHOSPHOHYDRO_RXN
   (2R,3S)-3-(2-amino-4-oxo-3,4,7,8-tetrahydropteridin-6-yl)-2,3-dihydroxypropyl tetrahydrogen triphosphate + H2O → H+ + Dihydroneopterin monophosphate + Diphosphate  (cytosol)
   Genes: G-10191 or AT1G68760 or EG11138

981. _DIHYDRONEOPTERIN_MONO_P_DEPHOS_RXN
   Dihydroneopterin monophosphate + H2O → Dihydroneopterin + Phosphate  (cytosol)

982. _H2NEOPTERINALDOL_RXN
   Dihydroneopterin → Glycolaldehyde + 6-hydroxymethyl dihydropterin  (cytosol)
   Genes: G-6762 or AT3G11750 or G-15928 or G-34501 or EG11673

983. _H2PTERIDINEPYROPHOSPHOKIN_RXN
   6-hydroxymethyl dihydropterin + ATP ⇌ H+ + 6-hydroxymethyl-dihydropterin pyrophosphate + AMP  (cytosol)
   Genes: G-6819 or G-15929 or G-34502 or EG11374

984. _RXN_10080
   4-Methylcatechol + O2 → (2Z,4Z)-3-methylhexa-2,4-dienedioic acid + 2 H+  (cytosol)
   Genes: G-11012

985. _RXN_10081
   (2Z,4Z)-3-methylhexa-2,4-dienedioic acid + H+ → (2-methyl-5-oxo-2,5-dihydrofuran-2-yl)acetic acid  (cytosol)
   Genes: G-11013

986. _549914_RXN
   (2-methyl-5-oxo-2,5-dihydrofuran-2-yl)acetic acid → (3-methyl-5-oxo-2,5-dihydrofuran-2-yl)acetic acid  (cytosol)
   Genes: G-11216

987. _RXN_10082
   (3-methyl-5-oxo-2,5-dihydrofuran-2-yl)acetic acid → 4-Methyl-3-oxoadipate-enol-lactone  (cytosol)
   Genes: G-11217

988. _RXN_10083
   4-Methyl-3-oxoadipate-enol-lactone + H2O → 4-Methyl-3-oxoadipate + H+  (cytosol)

989. _ALDOSE1EPIM_RXN
   Beta D-Galactose ⇌ D-Galactose  (cytosol)
   Genes: G-4582 or G-4661 or HS07125 or EG11698

990. _GALACTOKIN_RXN
   D-Galactose + ATP → H+ + Alpha-D-Galactose 1-phosphate + ADP  (cytosol)
   Genes: G-182 or AT3G06580 or G-12066 or HS03112 or EG10363

991. _RXN_16475
   5 Dehydro 4 deoxy D glucuronate → (3R,4S)-2,3,4-trihydroxy-3,4-dihydro-2H-pyran-6-carboxylic acid  (cytosol)

992. _53117_RXN
   5 Dehydro 4 deoxy D glucuronate ⇌ (4S)-4,6-Dihydroxy-2,5-dioxohexanoate  (cytosol)
   Genes: G-14833 or G-43933 or G7463

993. _RXN_12171
   Phosphate + Linear maltodextrin → 1-O-phosphono-alpha-D-glucopyranose  (cytosol)
   Genes: G-12579

994. _RXN_12190
   starch + H2O ⇌ Linear maltodextrin + Maltose + D-Glucose  (extracellular)
   Genes: G-12577

995. _111292_RXN
   1,5-Anhydro-D-fructose + NADH + H+ ⇌ (2R,3S,4R,5R)-2-(hydroxymethyl)oxane-3,4,5-triol + NAD+  (cytosol)
   Genes: G-12574

996. _RXN_13064
   (2R,3S,4R,5R)-2-(hydroxymethyl)oxane-3,4,5-triol + O2 + FADH2 → D-Mannose + FAD + H2O  (cytosol)

997. _PROPANEDIOL_DEHYDRATASE_RXN
   (S)-Propane-1,2-diol → Propanal + H2O  (cytosol)
   Genes: G-80415 or STM2040 or STM2041 or STM2042

998. _RXN_13198
   Propanal + NADH + H+ → 1-Propanol + NAD+  (cytosol)
   Genes: STM2052 or G3O-32155

999. _RXN_12736
   Propanal + CoA + NAD+ → Propanoyl-CoA + NADH + H+  (cytosol)
   Genes: G-14733 or G-14749 or G185E-7812 or STM2051

1000. _RXN_13614
   1-nonanecarboxylate + ATP + CoA → Decanoyl CoA + AMP + Diphosphate  (cytosol)
   Genes: G-15306 or G-15307

1001. _DEOXYCYTIDINE_KINASE_RXN
   Deoxycytidine + ATP → DCMP + ADP  (cytosol)
   Genes: HS08100 or BSU00140 or AT1G72040

1002. _RXN_7913
   ATP + DCMP → ADP + DCDP  (cytosol)
   Genes: HS08663 or AT5G26667 or G-180 or EG11265

1003. _CYTIDEAM_RXN
   H+ + H2O + Deoxycytidine → Deoxyuridine + Ammonia  (cytosol)
   Genes: HS08334 or AT2G19570 or YLR245C or BSU25300 or EG10137

1004. _DURIDKI_RXN
   Deoxyuridine + ATP → H+ + DUMP + ADP  (cytosol)
   Genes: G-15530 or HS09420 or HS09657 or AT5G23070 or AT3G07800 or AT1G72040 or GJAJ-5254 or EG10994

1005. _ADENYL_KIN_RXN
   AMP + ATP → 2 ADP  (cytosol)
   Genes: HS07943 or YDR226W or AT5G60340 or EG10032

1006. _SYNEPHRINE_DEHYDRATASE_RXN
   (-)-4-hydroxy-alpha-[(methylamino)methyl]benzenemethanol → 4-Hydroxyphenylacetaldehyde + Mma  (cytosol)

1007. _OCTOPAMINE_DEHYDRATASE_RXN
   1-(4-Hydroxyphenyl)-2-aminoethanol → 4-Hydroxyphenylacetaldehyde + Ammonia  (cytosol)

1008. _RXN6666_4
   Dopamine + H2O + O2 → 3,4-Dihydroxyphenylacetaldehyde + Ammonia + Hydrogen peroxide  (cytosol)
   Genes: HS01798 or G-17923 or G-17924

1009. _RXN6666_5
   3,4-Dihydroxyphenylacetaldehyde + NAD+ + H2O → 2 H+ + 3-4-Dihydroxyphenylacetate + NADH  (cytosol)
   Genes: HS01061

1010. _RXN_5821
   Tyramine + O2 + H2O → 4-Hydroxyphenylacetaldehyde + Ammonia + Hydrogen peroxide  (cytosol)
   Genes: G-17923 or G-17924

1011. _GTP_CYCLOHYDRO_II_RXN
   GTP + 3 H2O → 2,5-Diamino-6-(ribosylamino)-4-(3H)-pyrimidinone 5'-phosphate + Formate + Diphosphate + 2 H+  (cytosol)
   Genes: YBL033C or AT5G64300 or G-34500 or G-58286 or EG11331

1012. _RXN_15730
   2,5-Diamino-6-(ribosylamino)-4-(3H)-pyrimidinone 5'-phosphate → Dihydroneopterin monophosphate + H2O  (cytosol)
   Genes: G-34499

1013. _RIBOFLAVINSYNDEAM_RXN
   H+ + H2O + 2,5-Diamino-6-(ribosylamino)-4-(3H)-pyrimidinone 5'-phosphate ⇌ 5-Amino-6-(5'-phosphoribosylamino)uracil + Ammonia  (cytosol)
   Genes: AT4G20960 or G-58287 or EG11321

1014. _RIBOFLAVINSYNREDUC_RXN
   5-Amino-6-(5'-phosphoribosylamino)uracil + NADPH + H+ ⇌ 5-Amino-6-(5'-phosphoribitylamino)uracil + NADP+  (cytosol)
   Genes: G-15493 or G-58287 or EG11321

1015. _RIBOPHOSPHAT_RXN
   5-Amino-6-(5'-phosphoribitylamino)uracil + H2O → 4-(1-D-Ribitylamino)-5-aminouracil + Phosphate  (cytosol)
   Genes: BSU04040 or G6442 or EG11202

1016. _RXN_9533
   (R)-3-Hydroxydodecanoyl-[acyl-carrier protein] ⇌ Trans-Dodec-2-enoyl-[acyl-carrier protein] + H2O  (cytosol)
   Genes: G185E-6762 or G-44009 or G66-33210 or EG11284

1017. _RXN_16614
   Trans-Dodec-2-enoyl-[acyl-carrier protein] ⇌ 3Z-dodec-3-enoyl-ACPs  (cytosol)
   Genes: G-44009

1018. _RXN0_5225
   N-(N-acetyl-4-O-(2-(acetylamino)-2-deoxy-beta-D-glucopyranosyl)-1,6-anhydro-beta-muramoyl)-L-alanyl-D-gamma-glutamyl-(6R)-6-carboxy-L-lysyl-D-alanine + H2O ⇌ N-Acetyl-D-glucosamine(anhydrous)N-Acetylmuramic acid + CPD0-1082  (cytosol)
   Genes: G-55111 or G6452 or EG10041

1019. _RXN0_5226
   N-Acetyl-D-glucosamine(anhydrous)N-Acetylmuramic acid + H2O ⇌ 2-Acetamido-2-deoxy-D-glucose + (2R)-2-{[(1R,2S,3R,4R,5R)-4-(acetylamino)-2-hydroxy-6,8-dioxabicyclo[3.2.1]oct-3-yl]oxy}propanoic acid  (cytosol)
   Genes: G-55108 or G6567

1020. _RXN0_4621
   (2R)-2-{[(1R,2S,3R,4R,5R)-4-(acetylamino)-2-hydroxy-6,8-dioxabicyclo[3.2.1]oct-3-yl]oxy}propanoic acid + ATP + H2O ⇌ H+ + N-acetylmuramate 6-phosphate + ADP  (cytosol)
   Genes: G-55107 or G6880

1021. _RXN0_4641
   N-acetylmuramate 6-phosphate + H2O → N-Acetyl-D-glucosamine 6-phosphate + D-Lactate  (cytosol)
   Genes: G7263

1022. _RXN0_6485
   H2O → CPD0-2350 + CPD0-2352  (cytosol)
   Genes: EG10859

1023. _RXN0_6481
   CPD0-2352 + Phosphate → CPD0-2354 + Ribonucleoside diphosphate  (cytosol)

1024. _RXN0_6483
   CPD0-2352 ⇌ CPD0-2354 + ribonucleoside 5'-monophosphate  (cytosol)
   Genes: EG11547 or EG10858

1025. _RXN0_6480
   CPD0-2354 + H2O → an uncharged tRNA + a tRNA fragment  (cytosol)
   Genes: EG10862 or EG30069

1026. _31265_RXN
   CPD0-2352 + H2O → CPD0-2353 + a tRNA fragment  (cytosol)
   Genes: EG10862 or EG30069

1027. _RXN0_6484
   CPD0-2353 → an uncharged tRNA + a nucleoside 5'-monophosphate  (cytosol)
   Genes: EG11547 or EG10858

1028. _RXN0_6479
   CPD0-2351 + H2O ⇌ CPD0-2352 + a nucleoside 5'-monophosphate  (cytosol)
   Genes: EG11620 or EG10743

1029. _RXN0_6482
   CPD0-2353 + Phosphate → an uncharged tRNA + Ribonucleoside diphosphate  (cytosol)

1030. _RXN0_6478
   H2O → CPD0-2350 + CPD0-2351  (cytosol)
   Genes: EG10859

1031. _RXN0_4222
   CPD0-2351 + H2O → CPD0-2354 + ribonucleoside 5'-monophosphate  (cytosol)
   Genes: G7175

1032. _RXN0_6732
   PHOSPHONOMETHYL GROUP + ATP → UXNHAIRVTPGNPL-KVTDHHQDSA-J + Adenine  (cytosol)
   Genes: EG10718 or EG10716 or EG10717 or EG10721

1033. _RXN0_6733
   UXNHAIRVTPGNPL-KVTDHHQDSA-J + H2O → 1-O-(methylphosphinato)-5-O-phosphonato-alpha-D-ribofuranose + Diphosphate + H+  (cytosol)
   Genes: EG10722

1034. _RXN_16685
   CPD-17927 ⇌ CPD-17985 + Di trans poly cis Undecaprenyl diphosphate + H+  (periplasm)

1035. _RXN_16691
   CPD-17969 ⇌ CPD-18809 + H+ + Di trans poly cis Undecaprenyl diphosphate  (periplasm)

1036. _RXN_16687
   CPD-17926 ⇌ CPD-17986 + Di trans poly cis Undecaprenyl diphosphate + H+  (periplasm)

1037. _RXN_16690
   CPD-17947 ⇌ CPD-17988 + Di trans poly cis Undecaprenyl diphosphate + H+  (periplasm)

1038. _RXN_16689
   CPD-17932 ⇌ CPD0-2579 + Di trans poly cis Undecaprenyl diphosphate + H+  (periplasm)

1039. _RXN_16688
   CPD-17968 ⇌ CPD-17987 + Di trans poly cis Undecaprenyl diphosphate + H+  (periplasm)

1040. _RXN_16649
   CPD-17927 + H2O ⇌ CPD-17926 + D-Alanine  (periplasm)
   Genes: EG10203 or EG10201 or EG11893 or EG12867 or EG10202 or EG10748 or EG10605 or G7265

1041. _RXN_16665
   CPD-17926 + Glycine ⇌ CPD-17969 + D-Alanine  (periplasm)
   Genes: EG11253

1042. _RXN_16664
   CPD-17926 + H2O ⇌ CPD-17968 + D-Alanine  (periplasm)
   Genes: EG11253

1043. _RXN_16660
   CPD-17926 + CPD-17931 ⇌ CPD-17947 + D-Alanine  (periplasm)
   Genes: EG11253 or G6904

1044. _RXN_16659
   CPD-17927 + CPD-17931 ⇌ CPD-17932 + D-Alanine  (periplasm)
   Genes: EG10748 or EG10605 or EG10341 or EG10606

1045. _RXNMETA_12672
   3'-phosphoadenosine 5'-{3-[(3R)-4-({3-[(2-{[3,8-dioxooct-5-enoyl]sulfanyl}ethyl)amino]-3-oxopropyl}amino)-3-hydroxy-2,2-dimethyl-4-oxobutyl] dihydrogen diphosphate} + NADP+ + H2O → 3-oxo-5,6-dehydrosuberyl-CoA + NADPH + 2 H+  (cytosol)
   Genes: G6708

1046. _RXNMETA_12671
   3'-phosphoadenosine 5'-{3-[(3R)-4-({3-[(2-{[3,8-dioxooct-5-enoyl]sulfanyl}ethyl)amino]-3-oxopropyl}amino)-3-hydroxy-2,2-dimethyl-4-oxobutyl] dihydrogen diphosphate} → 2-oxepin-2(3H)-ylideneacetyl-CoA + H2O  (cytosol)
   Genes: G6708

1047. _RXN0_6510
   2-(1,2-epoxy-1,2-dihydrophenyl)acetyl-CoA ⇌ 2-oxepin-2(3H)-ylideneacetyl-CoA  (cytosol)
   Genes: G-12262

1048. _RXN_9655
   (R)-3-Hydroxydecanoyl-[acyl-carrier protein] ⇌ Trans-Dec-2-enoyl-[acyl-carrier protein] + H2O  (cytosol)
   Genes: G185E-6762 or G-44021 or G66-33210 or EG11284 or EG10273

1049. _53314_RXN
   Trans-Dec-2-enoyl-[acyl-carrier protein] ⇌ Cis-delta-3-decenoyl-ACPs  (cytosol)
   Genes: G-44020 or G-44021 or HP0773 or EG10273

1050. _RXN1G_1151
   2 CPD1G-1353 ⇌ CPD1G-854 + (Glc)2  (periplasm)
   Genes: G185E-8100 or G185E-6081 or G185E-4246

1051. _RXN1G_1150
   2 CPD1G-1346 ⇌ CPD1G-853 + (Glc)2  (periplasm)
   Genes: G185E-8100 or G185E-6081 or G185E-4246

1052. _RXN1G_1149
   2 CPD1G-1345 ⇌ CPD1G-852 + (Glc)2  (periplasm)
   Genes: G185E-8100 or G185E-6081 or G185E-4246

1053. _AMP_DEPHOSPHORYLATION_RXN
   AMP + H2O → Adenosine + Phosphate  (cytosol)
   Genes: HS04074 or HS05981 or EG10727

1054. _TYROSINE__TRNA_LIGASE_RXN
   TRNA(Tyr) + L-Tyrosine + ATP ⇌ L-Tyrosyl-tRNA(Tyr) + Diphosphate + AMP  (cytosol)
   Genes: EG11043

1055. _LEUCINE__TRNA_LIGASE_RXN
   TRNA(Leu) + L-Leucine + ATP ⇌ L-Leucyl-tRNA(Leu) + Diphosphate + AMP  (cytosol)
   Genes: EG10532

1056. _BETA_GLUCURONID_RXN
   Acceptor beta-D-glucuronoside + H2O ⇌ D-Glucuronate + Alcohol  (cytosol)
   Genes: G-58340 or EG11055

1057. _RXN_14693
   D-Glucuronate ⇌ gluconuronate  (cytosol)

1058. _GLUCUROISOM_RXN
   gluconuronate ⇌ D-Fructuronate  (cytosol)
   Genes: G-15952 or G81

1059. _MANNONOXIDOREDUCT_RXN
   D-Fructuronate + NADH + H+ ⇌ D-Mannonate + NAD+  (cytosol)
   Genes: G-15947 or EG20248

1060. _MANNONDEHYDRAT_RXN
   D-Mannonate → H2O + 2-Dehydro-3-deoxy-D-gluconate  (cytosol)
   Genes: G-15948 or EG11066

1061. _111264_RXN
   L-Idonate + NAD+ ⇌ 5-Dehydro-D-gluconate + NADH + H+  (cytosol)
   Genes: G7893

1062. _GENTISATE_12_DIOXYGENASE_RXN
   2,5-dihydroxybenzoate + O2 → (2Z)-4,6-dioxohept-2-enedioate + H+  (cytosol)
   Genes: G-55119 or G-11272 or G-12238 or G-18033 or G-18034

1063. _MALEYLPYRUVATE_ISOMERASE_RXN
   (2Z)-4,6-dioxohept-2-enedioate ⇌ 3-Fumarylpyruvate  (cytosol)
   Genes: G-11273 or G18NG-12642

1064. _RXN_10445
   3-Fumarylpyruvate + H2O → H+ + Fumarate + Pyruvate  (cytosol)
   Genes: G-11274 or G-15154

1065. _TOLUENE_4_MONOOXYGENASE_RXN
   Toluene + O2 + NADH + H+ → P-Cresol + H2O + NAD+  (cytosol)
   Genes: G-1761 or G-1762 or G-1764 or G-1767 or G-1766 or G-1765 or G-8708 or G-8707 or G-8706 or G-8703 or G-8704 or G-8705

1066. _AMINEPHEN_RXN
   Phenethylamine + O2 + H2O → Phenylacetaldehyde + Ammonia + Hydrogen peroxide  (cytosol)
   Genes: G-10406 or EG13139

1067. _PHENDEHYD_RXN
   Phenylacetaldehyde + H2O + NAD+ → Phenylacetic acid + NADH + 2 H+  (cytosol)
   Genes: G-11841 or G-38 or G-12088 or G-14769 or HS01061 or G7961

1068. _RXN_10819
   Phenylacetic acid + ATP + CoA ⇌ Phenylacetyl-CoA + AMP + Diphosphate  (cytosol)
   Genes: G-9384 or G-44233

1069. _RXN0_2042
   Phenylacetyl-CoA + O2 + NADPH + H+ ⇌ 2-(1,2-epoxy-1,2-dihydrophenyl)acetyl-CoA + NADP+ + H2O  (cytosol)
   Genes: G-12258 or G-12259 or G-12260 or G-12261 or G6710 or G6711 or G6709 or G6713

1070. _SALICYLATE_1_MONOOXYGENASE_RXN
   2 H+ + Salicylate + O2 + NADH → Catechol + CO2 + H2O + NAD+  (cytosol)
   Genes: G-9821 or G-10948 or G-11011

1071. _CATECHOL_12_DIOXYGENASE_RXN
   Catechol + O2 → 2 H+ + Cis,cis-Muconate  (cytosol)
   Genes: G-2485 or G-11012 or G-11205

1072. _MUCONATE_CYCLOISOMERASE_RXN
   H+ + Cis,cis-Muconate ⇌ (+)-Muconolactone  (cytosol)
   Genes: G-2486 or G-11013 or G-11206

1073. _MUCONOLACTONE_DELTA_ISOMERASE_RXN
   (+)-Muconolactone → 5-Oxo-4,5-dihydrofuran-2-acetate  (cytosol)
   Genes: G-2487 or G-11207 or G-11218

1074. _CATECHOL_23_DIOXYGENASE_RXN
   Catechol + O2 → 2-Hydroxymuconate semialdehyde + H+  (cytosol)
   Genes: G-2481

1075. _RXN_8527
   2-Hydroxymuconate semialdehyde + H2O + NAD+ → 2-Hydroxymuconate + NADH + 2 H+  (cytosol)
   Genes: G-2482 or G-11543

1076. _RXN_8529
   2-Hydroxymuconate ⇌ (3E)-2-oxohex-3-enedioic acid  (cytosol)
   Genes: G-9772 or G-11544 or G-11245

1077. _41177_RXN
   (3E)-2-oxohex-3-enedioic acid + H+ → (2Z)-2-hydroxypenta-2,4-dienoic acid + CO2  (cytosol)
   Genes: G-9773 or G-10165 or G-11252 or G-11545 or G-11246

1078. _OHMETPYRKIN_RXN
   ATP + 4-Amino-5-hydroxymethyl-2-methylpyrimidine → H+ + ADP + 4-Amino-2-methyl-5-phosphomethylpyrimidine  (cytosol)
   Genes: AT1G22940 or BSU11710 or G3O-33466 or G3O-34143 or G7259 or G7135

1079. _UDPKIN_RXN
   UDP + ATP ⇌ UTP + ADP  (cytosol)
   Genes: HS04463 or HS00300 or AT4G09320 or YKL067W or EG10650 or EG10032

1080. _CYTIKIN_RXN
   Cytidine + ATP → CMP + ADP + H+  (cytosol)
   Genes: HS05429 or HS07003 or YNR012W or G-44363 or EG11701

1081. _CYTIDEAM2_RXN
   H+ + H2O + Cytidine → Uridine + Ammonia  (cytosol)
   Genes: AT2G19570 or HS08334 or YLR245C or BSU25300 or EG10137

1082. _URIDINE_NUCLEOSIDASE_RXN
   Uridine + H2O → D-Ribose + Uracil  (cytosol)
   Genes: AT2G36310 or YDR400W or EG11082 or EG12030 or G6358

1083. _ADDALT_RXN
   H+ + H2O + Deoxyadenosine → Ammonia + Deoxyinosine  (cytosol)
   Genes: HS02191 or EG10030

1084. _SULFATE_ADENYLYLTRANS_RXN
   H+ + Sulfate + ATP → Adenosine 5'-phosphosulfate + Diphosphate  (cytosol)
   Genes: YJR010W or AT3G22890 or AT4G14680 or AT5G43780 or AT1G19920 or G-9568 or G-9596 or G-12367 or G-12420 or G-12421 or HS07544 or HS06566 or G-18001 or G-18002 or EG10194 or EG10186

1085. _ADENYLYLSULFKIN_RXN
   Adenosine 5'-phosphosulfate + ATP ⇌ H+ + 3'-Phosphoadenylyl sulfate + ADP  (cytosol)
   Genes: YKL001C or AT2G14750 or AT4G39940 or HS07544 or HS06566 or EG10185

1086. _PYRIDOXKIN_RXN
   Pyridoxal + ATP → Pyridoxal 5'-phosphate + H+ + ADP  (cytosol)
   Genes: G-15543 or G-15544 or G3O-10 or HS08466 or G6879 or G7259

1087. _PYRAMKIN_RXN
   ATP + Pyridoxamine ⇌ H+ + ADP + Pyridoxamine 5'-phosphate  (cytosol)
   Genes: G3O-10 or HS08466 or G7259

1088. _PMPOXI_RXN
   O2 + H2O + Pyridoxamine 5'-phosphate → Ammonia + Hydrogen peroxide + Pyridoxal 5'-phosphate  (cytosol)
   Genes: G-15540 or YBR035C or HS03105 or EG11487

1089. _PNKIN_RXN
   ATP + Pyridoxine → H+ + ADP + Pyridoxine 5'-phosphate  (cytosol)
   Genes: G3O-10 or HS08466 or G7259

1090. _NAD_KIN_RXN
   NAD+ + ATP ⇌ H+ + NADP+ + ADP  (cytosol)
   Genes: AT3G21070 or AT1G21640 or G3O-31684 or G3O-30162 or G3O-34081 or HS00233 or EG12192

1091. _RXN_15838
   Nitrite + 2 H+ + a reduced c-type cytochrome → Nitric oxide + Cytochromes-C-Oxidized + H2O  (periplasm)
   Genes: G-250 Closed in the default model.

1092. _RXN_8506
   NAD+ + FADH2 ⇌ FAD + NADH + 2 H+  (cytosol)
   Genes: G-11234 or G-11526 or G-80420 or G-80421 or G-80422 or EG10334

1093. _ACYL_COA_DEHYDROGENASE_NADP__RXN
   Palmitoyl-CoA (n-C16:0CoA) → Acyl-CoA  (cytosol)

1094. _DM_ATP_cy
   ATP + H2O → ADP + Phosphate + H+  (cytosol)

1095. _ou_CH4
   Methane (_CH4_ou) → Methane (_CH4_ex)  (extracellular)

1096. _ou_METOH
   Methanol (_METOH_ou) ⇌ Methanol (_METOH_ex)  (extracellular)

1097. _ou_O2
   O2 (_OXYGEN_MOLECULE_ou) → O2 (_OXYGEN_MOLECULE_ex)  (extracellular)

1098. _ou_NO3
   Nitrate (_NITRATE_ou) → Nitrate (_NITRATE_ex)  (extracellular)

1099. _ou_Pi
   Phosphate (_Pi_ou) → Phosphate (_Pi_ex)  (extracellular)

1100. _ou_FE_2
   Fe2+ (_FE_2_ou) → Fe2+ (_FE_2_ex)  (extracellular)

1101. _ou_NA_
   Sodium (_NA__ou) → Sodium (_NA__ex)  (extracellular)

1102. _ou_MG_2
   Magnesium (_MG_2_ou) → Magnesium (_MG_2_ex)  (extracellular)

1103. _ou_CO_2
   Co2+ (_CO_2_ou) → Co2+ (_CO_2_ex)  (extracellular)

1104. _ou_CL_
   Chloride (_CL__ou) → Chloride (_CL__ex)  (extracellular)

1105. _ou_SO4
   Sulfate (_SULFATE_ou) → Sulfate (_SULFATE_ex)  (extracellular)

1106. _RXN_17391
   CPD-17989 → N-(N-acetyl-4-O-(2-(acetylamino)-2-deoxy-beta-D-glucopyranosyl)-1,6-anhydro-beta-muramoyl)-L-alanyl-D-gamma-glutamyl-(6R)-6-carboxy-L-lysyl-D-alanine  (periplasm)
   Genes: EG11373 or EG10950 or EG10246 or G7533 or G7410 or G7457 or G6622

1107. _ALKANE_1_MONOOXYGENASE_RXN
   CH3-[CH2]6-CH3 + O2 + 2 H+ + 2 Reduced rubredoxin ⇌ 1-Octanol + 2 Oxidized rubredoxin + H2O  (cytosol)
   Genes: G185E-7526 or G185E-7524 or G-109 or G-2904 or G-2902

1108. _RUBREDOXIN__NAD__REDUCTASE_RXN
   NADH + Oxidized rubredoxin ⇌ NAD+ + Reduced rubredoxin + H+  (cytosol)
   Genes: G-2906 or G-109